# Aminoacyl-tRNA biosynthesis - Streptomyces sp. HP-A2021
KEGG pathway sthp00970
Organism: Streptomyces sp. HP-A2021 (Prokaryotes > Bacteria > Actinomycetota > Streptomyces)
The steps and any description are KEGG's general ones. This genome's genes are matched to them by orthology.
Only part of this genome's gene assignments is listed here.
Class: Genetic Information Processing > Translation

Reactions:
  L-Tyrosine => L-Tyrosyl-tRNA(Tyr). ATP + L-Tyrosine + tRNA(Tyr) <=> AMP + Diphosphate + L-Tyrosyl-tRNA(Tyr) (R02918, EC 6.1.1.1). Catalysed by tyrosyl-tRNA synthetase: tyrS (MQE23_34375).
  L-Arginine => L-Arginyl-tRNA(Arg). ATP + L-Arginine + tRNA(Arg) <=> AMP + Diphosphate + L-Arginyl-tRNA(Arg) (R03646, EC 6.1.1.19). Catalysed by arginyl-tRNA synthetase: argS (MQE23_19285).
  L-Asparaginyl-tRNA(Asn) => L-Aspartyl-tRNA(Asn). L-Asparaginyl-tRNA(Asn) + L-Glutamate + Orthophosphate + ADP <=> L-Aspartyl-tRNA(Asn) + L-Glutamine + ATP + H2O (R04212, EC 6.3.5.6). Catalysed by aspartyl-tRNA(Asn)/glutamyl-tRNA(Gln) amidotransferase subunit B: gatB (MQE23_13780); aspartyl-tRNA(Asn)/glutamyl-tRNA(Gln) amidotransferase subunit C: gatC (MQE23_13795).
  L-Cysteine => L-Cysteinyl-tRNA(Cys). ATP + L-Cysteine + tRNA(Cys) <=> AMP + Diphosphate + L-Cysteinyl-tRNA(Cys) (R03650, EC 6.1.1.16). Catalysed by cysteinyl-tRNA synthetase: cysS (MQE23_24450).
  Glutaminyl-tRNA => L-Glutamyl-tRNA(Gln). Glutaminyl-tRNA + L-Glutamate + Orthophosphate + ADP <=> L-Glutamyl-tRNA(Gln) + L-Glutamine + ATP + H2O (R03905, EC 6.3.5.7). Catalysed by aspartyl-tRNA(Asn)/glutamyl-tRNA(Gln) amidotransferase subunit B: gatB; aspartyl-tRNA(Asn)/glutamyl-tRNA(Gln) amidotransferase subunit C: gatC.
  L-Isoleucine => L-Isoleucyl-tRNA(Ile). ATP + L-Isoleucine + tRNA(Ile) <=> AMP + Diphosphate + L-Isoleucyl-tRNA(Ile) (R03656, EC 6.1.1.5). Catalysed by isoleucyl-tRNA synthetase: ileS (MQE23_32680).
  L-Leucine => L-Leucyl-tRNA. ATP + L-Leucine + tRNA(Leu) <=> AMP + Diphosphate + L-Leucyl-tRNA (R03657, EC 6.1.1.4). Catalysed by leucyl-tRNA synthetase: leuS (MQE23_29815).
  L-Lysine => L-Lysyl-tRNA. ATP + L-Lysine + tRNA(Lys) <=> AMP + Diphosphate + L-Lysyl-tRNA (R03658, EC 6.1.1.6). Catalysed by lysyl-tRNA synthetase, class I: lysS (MQE23_19275).
  L-Phenylalanine => L-Phenylalanyl-tRNA(Phe). ATP + L-Phenylalanine + tRNA(Phe) <=> AMP + Diphosphate + L-Phenylalanyl-tRNA(Phe) (R03660, EC 6.1.1.20). Catalysed by phenylalanyl-tRNA synthetase alpha chain: pheS (MQE23_35570); phenylalanyl-tRNA synthetase beta chain: pheT (MQE23_35575).
  L-Serine => L-Seryl-tRNA(Ser). ATP + L-Serine + tRNA(Ser) <=> AMP + Diphosphate + L-Seryl-tRNA(Ser) (R03662, EC 6.1.1.11). Catalysed by seryl-tRNA synthetase: serS (MQE23_22815).
  L-Threonine => L-Threonyl-tRNA(Thr). ATP + L-Threonine + tRNA(Thr) <=> AMP + Diphosphate + L-Threonyl-tRNA(Thr) (R03663, EC 6.1.1.3). Catalysed by threonyl-tRNA synthetase: thrS (MQE23_36005).
  L-Tryptophan => L-Tryptophanyl-tRNA(Trp). ATP + L-Tryptophan + tRNA(Trp) <=> AMP + Diphosphate + L-Tryptophanyl-tRNA(Trp) (R03664, EC 6.1.1.2). Catalysed by tryptophanyl-tRNA synthetase: trpS (MQE23_17160), trpS (MQE23_19435).
  L-Aspartate => L-Aspartyl-tRNA(Asp). tRNA(Asp) + L-Aspartate + ATP <=> L-Aspartyl-tRNA(Asp) + Diphosphate + AMP (R05577, EC 6.1.1.12). Catalysed by aspartyl-tRNA synthetase: aspS (MQE23_21870).
  L-Glutamate => L-Glutamyl-tRNA(Glu). tRNA(Glu) + L-Glutamate + ATP <=> L-Glutamyl-tRNA(Glu) + Diphosphate + AMP (R05578, EC 6.1.1.17). Catalysed by glutamyl-tRNA synthetase: gltX (MQE23_13475).
  L-Serine => L-Seryl-tRNA(Sec). ATP + L-Serine + tRNA(Sec) <=> AMP + Diphosphate + L-Seryl-tRNA(Sec) (R08218, EC 6.1.1.11). Catalysed by seryl-tRNA synthetase: serS.

Other genes on the map:
  MQE23_18215: tRNA-Trp [K14235]
  MQE23_18305: tRNA-Tyr [K14236]
